One subsystem of acIB-AMD-6_SEED_model (celawson87/reverseEcology), a genome-scale metabolic model of an organism or community that the file does not name: 17 reactions and 19 genes.
The model file names no subsystems; reactions are grouped by the subsystem or pathway that their identifiers have in BiGG, VMH, KEGG or MetaCyc, so a group may be only a fragment of its pathway.

reaction | equation | compartment | EC | gene rule | PMID
ATP:nucleoside-diphosphate phosphatransferase | ATP + dUDP <=> dUTP + ADP | cytosol_0 | 2.7.4.6 | acIB-AMD-6_CDS_524 | -
dUTP nucleotidohydrolase | dUTP + H2O => PPi + dUMP | cytosol_0 | 3.6.1.23 | acIB-AMD-6_CDS_379 | -
ATP:deoxyuridine 5'-phosphotransferase | Deoxyuridine + ATP <=> dUMP + ADP | cytosol_0 | 2.7.1.21 | acIB-AMD-6_CDS_458 | -
ATP:nucleoside-diphosphate phosphatransferase | ATP + UDP <=> UTP + ADP | cytosol_0 | 2.7.4.6 | acIB-AMD-6_CDS_524 | -
ATP:nucleoside-diphosphate phosphatransferase | ATP + CDP <=> ADP + CTP | cytosol_0 | 2.7.4.6 | acIB-AMD-6_CDS_524 | -
ATP:thymidine 5'-phosphotransferase | ATP + Thymidine <=> dTMP + ADP | cytosol_0 | 2.7.1.21 | acIB-AMD-6_CDS_458 | -
ATP:nucleoside-diphosphate phosphatransferase | ATP + dCDP <=> dCTP + ADP | cytosol_0 | 2.7.4.6 | acIB-AMD-6_CDS_524 | -
Cytidine aminohydrolase | Cytidine + H+ + H2O => Uridine + NH3 | cytosol_0 | 3.5.4.5 | acIB-AMD-6_CDS_44 | -
(S)-Dihydroorotate amidohydrolase | H2O + S-Dihydroorotate <=> H+ + N-Carbamoyl-L-aspartate | cytosol_0 | 3.5.2.3 | acIB-AMD-6_CDS_176 or acIB-AMD-6_CDS_511 | -
Deoxycytidine aminohydrolase | H+ + H2O + Deoxycytidine => Deoxyuridine + NH3 | cytosol_0 | 3.5.4.5 | acIB-AMD-6_CDS_44 | -
deoxyuridine:orthophosphate 2-deoxy-D-ribosyltransferase | Deoxyuridine + H+ + Phosphate <=> Uracil + deoxyribose-1-phosphate | cytosol_0 | 2.4.2.4 | acIB-AMD-6_CDS_36 | -
UMP:pyrophosphate phosphoribosyltransferase | Uracil + PRPP => UMP + PPi | cytosol_0 | 2.4.2.9 | (acIB-AMD-6_CDS_513 or acIB-AMD-6_CDS_174) and (acIB-AMD-6_CDS_513 or acIB-AMD-6_CDS_174) | -
Uracil hydro-lyase (adding D-ribose 5-phosphate) | Uracil + ribose-5-phosphate => H2O + Pseudouridine 5'-phosphate | cytosol_0 | 4.2.1.70 | unknown genes and (acIB-AMD-6_CDS_156 or acIB-AMD-6_CDS_359) and unknown genes | -
Thymidine:orthophosphate deoxyribosyltransferase | H+ + Thymidine + Phosphate <=> Thymine + deoxyribose-1-phosphate | cytosol_0 | 2.4.2.4 | acIB-AMD-6_CDS_43 | -
Carbon-dioxide:L-glutamine amido-ligase (ADP-forming, | 2 ATP + H2O + L-Glutamine + H2CO3 => H+ + Phosphate + Carbamoylphosphate + L-Glutamate + 2 ADP | cytosol_0 | 6.3.5.5 | (acIB-AMD-6_CDS_510 or acIB-AMD-6_CDS_509 or acIB-AMD-6_CDS_177) and (acIB-AMD-6_CDS_508 or acIB-AMD-6_CDS_178) | -
Carbamoyl-phosphate:L-aspartate carbamoyltransferase | L-Aspartate + Carbamoylphosphate => 2 H+ + Phosphate + N-Carbamoyl-L-aspartate | cytosol_0 | 2.1.3.2 | acIB-AMD-6_CDS_175 or acIB-AMD-6_CDS_512 | -
ATP:nucleoside-diphosphate phosphatransferase | ATP + dTDP <=> TTP + ADP | cytosol_0 | 2.7.4.6 | acIB-AMD-6_CDS_524 | -

Genes: acIB-AMD-6_CDS_524, acIB-AMD-6_CDS_175, acIB-AMD-6_CDS_512, acIB-AMD-6_CDS_458, acIB-AMD-6_CDS_379, acIB-AMD-6_CDS_44, acIB-AMD-6_CDS_513, acIB-AMD-6_CDS_174, acIB-AMD-6_CDS_156, acIB-AMD-6_CDS_359, acIB-AMD-6_CDS_176, acIB-AMD-6_CDS_511, acIB-AMD-6_CDS_43, acIB-AMD-6_CDS_510, acIB-AMD-6_CDS_509, acIB-AMD-6_CDS_177, acIB-AMD-6_CDS_508, acIB-AMD-6_CDS_178, acIB-AMD-6_CDS_36

Subsystem: Pyrimidine metabolism